Membrane Lipid Metabolism in Saccharomyces cerevisiae S288C
Subsystem of DBVPG1373 (cdanielmachado/yeast_36_strains), a genome-scale metabolic model of Saccharomyces cerevisiae S288C. It holds 4 reactions and 4 genes.
The model file names no subsystems; reactions are grouped by the subsystem or pathway that their identifiers have in BiGG, VMH, KEGG or MetaCyc, so a group may be only a fragment of its pathway.

1. Acetyl-CoA C-acetyltransferase, EC 2.3.1.9
   2 Acetyl-CoA → Acetoacetyl-CoA + CoA  (cytosol)
   Genes: ERG10 [YPL028W]

2. Acetyl-CoA carboxylase, EC 6.4.1.2
   Acetyl-CoA + ATP + Bicarbonate ⇌ ADP + H+ + Malonyl CoA + Phosphate  (cytosol)
   Genes: ACC1 [YNR016C]

3. Malonyl-CoA-ACP transacylase, EC 2.3.1.-, 2.3.1.0, 2.3.1.39
   Acyl carrier protein + Malonyl CoA ⇌ CoA + Malonyl-[acyl-carrier protein]  (cytosol)
   Genes: FAS1 [YKL182W] and FAS2 [YPL231W]

4. Acetyl-CoA ACP transacylase, EC 2.3.1.-, 2.3.1.179, 2.3.1.180
   Acyl carrier protein + Acetyl-CoA ⇌ Acetyl-ACP + CoA  (cytosol)
   Genes: FAS1 [YKL182W] and FAS2 [YPL231W]